Estrogen metabolism in Homo sapiens
Subsystem of blankName (saracardoso/Metabolic_Models), a genome-scale metabolic model of Homo sapiens. It holds 62 reactions and 71 genes.

1. MAR02029, EC 1.14.14.1
   2 H+ + O2 + testosterone -> 19-hydroxytestosterone + H2O  (cytosol)
   Genes: CYP3A43 or CYP2D6 or CYP3A5 or CYP2C18 or CYP2E1 or CYP2J2 or CYP19A1 or CYP1B1 or CYP2C9 or CYP2C8 or CYP1A1 or CYP1A2 or CYP4B1 or CYP2U1 or CYP3A4 or CYP3A7 or CYP2C19 or CYP2S1 or CYP4F11 or CYP4Z1 or CYP4F12 or CYP4X1 or CYP4F8 or CYP2B6 or CYP2F1 or CYP2A13 or CYP2A7 or CYP2A6 or CYP3A7-CYP3A51P Closed in the default model.

2. MAR02030, EC 1.14.14.1
   19-hydroxytestosterone + 2 H+ + O2 -> 19-oxo-testosterone + 2 H2O  (cytosol)
   Genes: CYP3A43 or CYP2D6 or CYP3A5 or CYP2C18 or CYP2E1 or CYP2J2 or CYP19A1 or CYP1B1 or CYP2C9 or CYP2C8 or CYP1A1 or CYP1A2 or CYP4B1 or CYP2U1 or CYP3A4 or CYP3A7 or CYP2C19 or CYP2S1 or CYP4F11 or CYP4Z1 or CYP4F12 or CYP4X1 or CYP4F8 or CYP2B6 or CYP2F1 or CYP2A13 or CYP2A7 or CYP2A6 or CYP3A7-CYP3A51P Closed in the default model.

3. MAR02031, EC 1.14.14.1
   19-oxo-testosterone + NADPH + O2 -> estradiol-17beta + formate + H2O + NADP+  (cytosol)
   Genes: CYP3A43 or CYP2D6 or CYP3A5 or CYP2C18 or CYP2E1 or CYP2J2 or CYP19A1 or CYP1B1 or CYP2C9 or CYP2C8 or CYP1A1 or CYP1A2 or CYP4B1 or CYP2U1 or CYP3A4 or CYP3A7 or CYP2C19 or CYP2S1 or CYP4F11 or CYP4Z1 or CYP4F12 or CYP4X1 or CYP4F8 or CYP2B6 or CYP2F1 or CYP2A13 or CYP2A7 or CYP2A6 or CYP3A7-CYP3A51P Closed in the default model.

4. MAR02042, EC 1.14.14.1
   estradiol-17beta + H+ + NADPH + O2 -> 2-hydroxyestradiol-17beta + H2O + NADP+  (cytosol)
   Genes: CYP3A43 or CYP2D6 or CYP3A5 or CYP2C18 or CYP2E1 or CYP2J2 or CYP19A1 or CYP1B1 or CYP2C9 or CYP2C8 or CYP1A1 or CYP1A2 or CYP4B1 or CYP2U1 or CYP3A4 or CYP3A7 or CYP2C19 or CYP2S1 or CYP4F11 or CYP4Z1 or CYP4F12 or CYP4X1 or CYP4F8 or CYP2B6 or CYP2F1 or CYP2A13 or CYP2A7 or CYP2A6
   Evidence: PMID 9380738

5. MAR02044, EC 2.1.1.6
   2-hydroxy-3-methoxy-17beta-estradiol + H+ + SAH <-> 2-hydroxyestradiol-17beta + SAM  (cytosol)
   Genes: COMT or LRRC51 or TOMT
   Evidence: PMID 9380738, 11559542, 9380738, 11559542, 11559542, 9380738, 9380738, 11559542

6. MAR02045, EC 2.1.1.6
   2-hydroxyestradiol-17beta + SAM <-> 2-methoxyestradiol-17beta + H+ + SAH  (cytosol)
   Genes: COMT or LRRC51 or TOMT
   Evidence: PMID 11559542

7. MAR02099, EC 1.11.1.7, 1.11.1.8, 1.11.2.2
   17beta-estradiol-2,3-semiquinone + 2 H2O <-> 2-hydroxyestradiol-17beta + H+ + H2O2  (cytosol)
   Genes: MPO or TPO or PRDX6 or EPX or LPO

8. MAR02046, EC 1.14.13.67
   estradiol-17beta + H+ + NADPH + O2 -> 4-hydroxy-17beta-estradiol + H2O + NADP+  (cytosol)
   Genes: CYP3A4
   Evidence: PMID 1449532, 9380738, 9380738, 1449532, 1449532, 9380738, 9380738, 1449532 Closed in the default model.

9. MAR02048, EC 2.1.1.6
   4-hydroxy-17beta-estradiol + SAM <-> 4-methoxy-17beta-estradiol + H+ + SAH  (cytosol)
   Genes: COMT or LRRC51 or TOMT
   Evidence: PMID 9380738, 11559542, 11559542, 11559542, 11559542, 9380738, 9380738, 9380738

10. MAR02088, EC 1.11.1.7, 1.11.1.8, 1.11.2.2
   17beta-estradiol-3,4-semiquinone + 2 H2O <-> 4-hydroxy-17beta-estradiol + H2O2  (cytosol)
   Genes: MPO or TPO or PRDX6 or EPX or LPO

11. MAR02032, EC 1.14.14.1
   4-androstene-3,17-dione + 2 H+ + O2 -> 19-hydroxyandrostenedione + H2O  (cytosol)
   Genes: CYP3A43 or CYP2D6 or CYP3A5 or CYP2C18 or CYP2E1 or CYP2J2 or CYP19A1 or CYP1B1 or CYP2C9 or CYP2C8 or CYP1A1 or CYP1A2 or CYP4B1 or CYP2U1 or CYP3A4 or CYP3A7 or CYP2C19 or CYP2S1 or CYP4F11 or CYP4Z1 or CYP4F12 or CYP4X1 or CYP4F8 or CYP2B6 or CYP2F1 or CYP2A13 or CYP2A7 or CYP2A6 or CYP3A7-CYP3A51P Closed in the default model.

12. MAR02033, EC 1.14.14.1
   19-hydroxyandrostenedione + 2 H+ + O2 -> 19-oxoandrostenedione + 2 H2O  (cytosol)
   Genes: CYP3A43 or CYP2D6 or CYP3A5 or CYP2C18 or CYP2E1 or CYP2J2 or CYP19A1 or CYP1B1 or CYP2C9 or CYP2C8 or CYP1A1 or CYP1A2 or CYP4B1 or CYP2U1 or CYP3A4 or CYP3A7 or CYP2C19 or CYP2S1 or CYP4F11 or CYP4Z1 or CYP4F12 or CYP4X1 or CYP4F8 or CYP2B6 or CYP2F1 or CYP2A13 or CYP2A7 or CYP2A6 or CYP3A7-CYP3A51P Closed in the default model.

13. MAR02034, EC 1.14.14.1
   19-oxoandrostenedione + NADPH + O2 -> estrone + formate + H2O + NADP+  (cytosol)
   Genes: CYP3A43 or CYP2D6 or CYP3A5 or CYP2C18 or CYP2E1 or CYP2J2 or CYP19A1 or CYP1B1 or CYP2C9 or CYP2C8 or CYP1A1 or CYP1A2 or CYP4B1 or CYP2U1 or CYP3A4 or CYP3A7 or CYP2C19 or CYP2S1 or CYP4F11 or CYP4Z1 or CYP4F12 or CYP4X1 or CYP4F8 or CYP2B6 or CYP2F1 or CYP2A13 or CYP2A7 or CYP2A6 or CYP3A7-CYP3A51P Closed in the default model.

14. MAR02036, EC 1.1.1.62
   estrone + H+ + NADPH -> estradiol-17beta + NADP+  (cytosol)
   Genes: HSD17B6 or HSD17B2 or HSD17B1 or HSD17B7 or HSD17B12 or HSD17B11 or HSD17B8
   Evidence: PMID 19027824 Closed in the default model.

15. MAR02037, EC 2.8.2.4
   estrone + PAPS -> estrone 3-sulfate + H+ + PAP  (cytosol)
   Genes: SULT1E1 or SULT1A1 or SULT1A3 Closed in the default model.

16. MAR02038, EC 3.1.6.1, 3.1.6.2
   estrone 3-sulfate + H2O -> estrone + H+ + sulfate  (cytosol)
   Genes: ARSD or STS or ARSL

17. MAR02049, EC 1.14.13.67
   estrone + H+ + NADPH + O2 -> 4-hydroxyestrone + H2O + NADP+  (cytosol)
   Genes: CYP3A4
   Evidence: PMID 9380738, 1449532, 9380738, 9380738, 9380738, 1449532, 1449532, 1449532

18. MAR02052, EC 2.1.1.6
   4-hydroxyestrone + SAM <-> 4-methoxyestrone + H+ + SAH  (cytosol)
   Genes: COMT or LRRC51 or TOMT
   Evidence: PMID 9380738, 11559542, 11559542, 11559542, 9380738, 11559542, 9380738, 9380738

19. MAR02076, EC 1.11.1.7, 1.11.1.8, 1.11.2.2
   4-hydroxyestrone + H+ + H2O2 <-> estrone-3,4-semiquinone + 2 H2O  (cytosol)
   Genes: MPO or TPO or PRDX6 or EPX or LPO

20. MAR02079
   estrone-3,4-semiquinone + O2 -> estrone-3,4-quinone + H+ + O2-  (cytosol)
   Evidence: PMID 9380738, 9380738, 9380738

21. MAR02083, EC 2.5.1.18
   4-hydroxyestrone-2-S-glutathione <-> estrone-3,4-quinone + GSH  (cytosol)
   Genes: MGST1 or GSTO2 or GSTP1 or MGST2 or GSTT2 or GSTZ1 or GSTT2B or GSTM1 or GSTM5 or GSTM3 or MGST3 or GSTO1 or HPGDS or GSTM4 or GSTA4 or GSTA3 or GSTA5 or GSTK1 or GSTM2 or GSTA1 or GSTA2
   Evidence: PMID 9380738, 12119004, 12119004, 12119004, 9380738, 12119004, 9380738, 9380738

22. MAR02068, EC 2.5.1.18
   2-hydroxyestrone-1-S-glutathione <-> estrone-2,3-quinone + GSH  (cytosol)
   Genes: MGST1 or GSTO2 or GSTP1 or MGST2 or GSTT2 or GSTZ1 or GSTT2B or GSTM1 or GSTM5 or GSTM3 or MGST3 or GSTO1 or HPGDS or GSTM4 or GSTA4 or GSTA3 or GSTA5 or GSTK1 or GSTM2 or GSTA1 or GSTA2
   Evidence: PMID 9380738, 12119004, 12119004, 12119004, 12119004, 9380738, 9380738, 9380738

23. MAR02072, EC 2.5.1.18
   2-hydroxyestrone-4-S-glutathione <-> estrone-2,3-quinone + GSH  (cytosol)
   Genes: MGST1 or GSTO2 or GSTP1 or MGST2 or GSTT2 or GSTZ1 or GSTT2B or GSTM1 or GSTM5 or GSTM3 or MGST3 or GSTO1 or HPGDS or GSTM4 or GSTA4 or GSTA3 or GSTA5 or GSTK1 or GSTM2 or GSTA1 or GSTA2
   Evidence: PMID 9380738

24. MAR02095, EC 2.5.1.18
   17beta-estradiol-3,4-quinone + GSH <-> 4-hydroxy-17beta-estradiol-2-S-glutathione  (cytosol)
   Genes: MGST1 or GSTO2 or GSTP1 or MGST2 or GSTT2 or GSTZ1 or GSTT2B or GSTM1 or GSTM5 or GSTM3 or MGST3 or GSTO1 or HPGDS or GSTM4 or GSTA4 or GSTA3 or GSTA5 or GSTK1 or GSTM2 or GSTA1 or GSTA2
   Evidence: PMID 12119004, 9380738, 9380738, 12119004, 9380738, 12119004, 9380738, 12119004

25. MAR02106, EC 2.5.1.18
   17beta-estradiol-2,3-quinone + GSH <-> 2-hydroxy-17beta-estradiol-4-S-glutathione  (cytosol)
   Genes: MGST1 or GSTO2 or GSTP1 or MGST2 or GSTT2 or GSTZ1 or GSTT2B or GSTM1 or GSTM5 or GSTM3 or MGST3 or GSTO1 or HPGDS or GSTM4 or GSTA4 or GSTA3 or GSTA5 or GSTK1 or GSTM2 or GSTA1 or GSTA2
   Evidence: PMID 9705753

26. MAR02110, EC 2.5.1.18
   17beta-estradiol-2,3-quinone + GSH <-> 2-hydroxy-17beta-estradiol-1-S-glutathione  (cytosol)
   Genes: MGST1 or GSTO2 or GSTP1 or MGST2 or GSTT2 or GSTZ1 or GSTT2B or GSTM1 or GSTM5 or GSTM3 or MGST3 or GSTO1 or HPGDS or GSTM4 or GSTA4 or GSTA3 or GSTA5 or GSTK1 or GSTM2 or GSTA1 or GSTA2
   Evidence: PMID 9380738

27. MAR02053, EC 1.14.14.1
   estrone + H+ + NADPH + O2 -> 16alpha-hydroxyestrone + H2O + NADP+  (cytosol)
   Genes: CYP3A43 or CYP2D6 or CYP3A5 or CYP2C18 or CYP2E1 or CYP2J2 or CYP19A1 or CYP1B1 or CYP2C9 or CYP2C8 or CYP1A1 or CYP1A2 or CYP4B1 or CYP2U1 or CYP3A4 or CYP3A7 or CYP2C19 or CYP2S1 or CYP4F11 or CYP4Z1 or CYP4F12 or CYP4X1 or CYP4F8 or CYP2B6 or CYP2F1 or CYP2A13 or CYP2A7 or CYP2A6
   Evidence: PMID 12038704, 10337002 Closed in the default model.

28. MAR02055, EC 1.14.13.67
   estrone + H+ + NADPH + O2 -> 2-hydroxyestrone + H2O + NADP+  (cytosol)
   Genes: CYP3A4
   Evidence: PMID 9380738, 1449532, 9380738, 1449532, 9380738, 1449532, 9380738, 1449532

29. MAR02058, EC 2.1.1.6
   2-hydroxyestrone + SAM <-> 2-methoxyestrone + H+ + SAH  (cytosol)
   Genes: COMT or LRRC51 or TOMT
   Evidence: PMID 11559542, 9380738, 11559542, 9380738, 9380738, 11559542, 11559542, 9380738

30. MAR02060, EC 2.1.1.6
   2-hydroxy-3-methoxyestrone + H+ + SAH <-> 2-hydroxyestrone + SAM  (cytosol)
   Genes: COMT or LRRC51 or TOMT
   Evidence: PMID 9380738, 9380738, 11559542, 11559542, 9380738, 9380738, 11559542, 11559542

31. MAR02061, EC 1.11.1.7, 1.11.1.8, 1.11.2.2
   2-hydroxyestrone + H+ + H2O2 <-> estrone-2,3-semiquinone + 2 H2O  (cytosol)
   Genes: MPO or TPO or PRDX6 or EPX or LPO

32. MAR02064
   estrone-2,3-semiquinone + O2 -> estrone-2,3-quinone + H+ + O2-  (cytosol)
   Evidence: PMID 9380738, 9380738, 9380738

33. MAR02043, EC 1.14.14.1
   estradiol-17beta + H+ + NADPH + O2 -> 2-hydroxyestradiol-17beta + H2O + NADP+  (endoplasmic reticulum)
   Genes: CYP3A43 or CYP2D6 or CYP3A5 or CYP2C18 or CYP2E1 or CYP2J2 or CYP19A1 or CYP1B1 or CYP2C9 or CYP2C8 or CYP1A1 or CYP1A2 or CYP4B1 or CYP2U1 or CYP3A4 or CYP3A7 or CYP2C19 or CYP2S1 or CYP4F11 or CYP4Z1 or CYP4F12 or CYP4X1 or CYP4F8 or CYP2B6 or CYP2F1 or CYP2A13 or CYP2A7 or CYP2A6
   Evidence: PMID 9380738

34. MAR02047, EC 1.14.13.67
   estradiol-17beta + H+ + NADPH + O2 -> 4-hydroxy-17beta-estradiol + H2O + NADP+  (endoplasmic reticulum)
   Genes: CYP3A4
   Evidence: PMID 1449532, 9380738, 9380738, 1449532, 1449532, 9380738, 9380738, 1449532 Closed in the default model.

35. MAR02051, EC 1.14.13.67
   estrone + H+ + NADPH + O2 -> 4-hydroxyestrone + H2O + NADP+  (endoplasmic reticulum)
   Genes: CYP3A4
   Evidence: PMID 9380738, 1449532, 9380738, 9380738, 9380738, 1449532, 1449532, 1449532

36. MAR02078, EC 1.11.1.7, 1.11.1.8, 1.11.2.2
   4-hydroxyestrone + H+ + H2O2 <-> estrone-3,4-semiquinone + 2 H2O  (endoplasmic reticulum)
   Genes: MPO or TPO or PRDX6 or EPX or LPO

37. MAR02054, EC 1.14.14.1
   estrone + H+ + NADPH + O2 -> 16alpha-hydroxyestrone + H2O + NADP+  (endoplasmic reticulum)
   Genes: CYP3A43 or CYP2D6 or CYP3A5 or CYP2C18 or CYP2E1 or CYP2J2 or CYP19A1 or CYP1B1 or CYP2C9 or CYP2C8 or CYP1A1 or CYP1A2 or CYP4B1 or CYP2U1 or CYP3A4 or CYP3A7 or CYP2C19 or CYP2S1 or CYP4F11 or CYP4Z1 or CYP4F12 or CYP4X1 or CYP4F8 or CYP2B6 or CYP2F1 or CYP2A13 or CYP2A7 or CYP2A6
   Evidence: PMID 12038704, 10337002

38. MAR02057, EC 1.14.13.67
   estrone + H+ + NADPH + O2 -> 2-hydroxyestrone + H2O + NADP+  (endoplasmic reticulum)
   Genes: CYP3A4
   Evidence: PMID 9380738, 1449532, 9380738, 1449532, 9380738, 1449532, 9380738, 1449532

39. MAR02059, EC 2.1.1.6
   2-hydroxyestrone + SAM <-> 2-methoxyestrone + H+ + SAH  (endoplasmic reticulum)
   Genes: COMT or LRRC51 or TOMT
   Evidence: PMID 11559542, 9380738, 11559542, 9380738, 9380738, 11559542, 11559542, 9380738

40. MAR02063, EC 1.11.1.7, 1.11.1.8, 1.11.2.2
   2-hydroxyestrone + H+ + H2O2 <-> estrone-2,3-semiquinone + 2 H2O  (endoplasmic reticulum)
   Genes: MPO or TPO or PRDX6 or EPX or LPO

41. MAR02069, EC 2.5.1.18
   2-hydroxyestrone-1-S-glutathione <-> estrone-2,3-quinone + GSH  (mitochondria)
   Genes: MGST1 or GSTO2 or GSTP1 or MGST2 or GSTT2 or GSTZ1 or GSTT2B or GSTM1 or GSTM5 or GSTM3 or MGST3 or GSTO1 or HPGDS or GSTM4 or GSTA4 or GSTA3 or GSTA5 or GSTK1 or GSTM2 or GSTA1 or GSTA2
   Evidence: PMID 9380738, 12119004, 12119004, 12119004, 12119004, 9380738, 9380738, 9380738

42. MAR02073, EC 2.5.1.18
   2-hydroxyestrone-4-S-glutathione <-> estrone-2,3-quinone + GSH  (mitochondria)
   Genes: MGST1 or GSTO2 or GSTP1 or MGST2 or GSTT2 or GSTZ1 or GSTT2B or GSTM1 or GSTM5 or GSTM3 or MGST3 or GSTO1 or HPGDS or GSTM4 or GSTA4 or GSTA3 or GSTA5 or GSTK1 or GSTM2 or GSTA1 or GSTA2
   Evidence: PMID 9380738

43. MAR02084, EC 2.5.1.18
   4-hydroxyestrone-2-S-glutathione <-> estrone-3,4-quinone + GSH  (mitochondria)
   Genes: MGST1 or GSTO2 or GSTP1 or MGST2 or GSTT2 or GSTZ1 or GSTT2B or GSTM1 or GSTM5 or GSTM3 or MGST3 or GSTO1 or HPGDS or GSTM4 or GSTA4 or GSTA3 or GSTA5 or GSTK1 or GSTM2 or GSTA1 or GSTA2
   Evidence: PMID 9380738, 12119004, 12119004, 12119004, 9380738, 12119004, 9380738, 9380738

44. MAR02096, EC 2.5.1.18
   17beta-estradiol-3,4-quinone + GSH <-> 4-hydroxy-17beta-estradiol-2-S-glutathione  (mitochondria)
   Genes: MGST1 or GSTO2 or GSTP1 or MGST2 or GSTT2 or GSTZ1 or GSTT2B or GSTM1 or GSTM5 or GSTM3 or MGST3 or GSTO1 or HPGDS or GSTM4 or GSTA4 or GSTA3 or GSTA5 or GSTK1 or GSTM2 or GSTA1 or GSTA2
   Evidence: PMID 12119004, 9380738, 9380738, 12119004, 9380738, 12119004, 9380738, 12119004

45. MAR02107, EC 2.5.1.18
   17beta-estradiol-2,3-quinone + GSH <-> 2-hydroxy-17beta-estradiol-4-S-glutathione  (mitochondria)
   Genes: MGST1 or GSTO2 or GSTP1 or MGST2 or GSTT2 or GSTZ1 or GSTT2B or GSTM1 or GSTM5 or GSTM3 or MGST3 or GSTO1 or HPGDS or GSTM4 or GSTA4 or GSTA3 or GSTA5 or GSTK1 or GSTM2 or GSTA1 or GSTA2
   Evidence: PMID 9705753

46. MAR02111, EC 2.5.1.18
   17beta-estradiol-2,3-quinone + GSH <-> 2-hydroxy-17beta-estradiol-1-S-glutathione  (mitochondria)
   Genes: MGST1 or GSTO2 or GSTP1 or MGST2 or GSTT2 or GSTZ1 or GSTT2B or GSTM1 or GSTM5 or GSTM3 or MGST3 or GSTO1 or HPGDS or GSTM4 or GSTA4 or GSTA3 or GSTA5 or GSTK1 or GSTM2 or GSTA1 or GSTA2
   Evidence: PMID 9380738

47. MAR02070, EC 2.5.1.18
   2-hydroxyestrone-1-S-glutathione <-> estrone-2,3-quinone + GSH  (endoplasmic reticulum)
   Genes: MGST1 or GSTO2 or GSTP1 or MGST2 or GSTT2 or GSTZ1 or GSTT2B or GSTM1 or GSTM5 or GSTM3 or MGST3 or GSTO1 or HPGDS or GSTM4 or GSTA4 or GSTA3 or GSTA5 or GSTK1 or GSTM2 or GSTA1 or GSTA2
   Evidence: PMID 9380738, 12119004, 12119004, 12119004, 12119004, 9380738, 9380738, 9380738

48. MAR02074, EC 2.5.1.18
   2-hydroxyestrone-4-S-glutathione <-> estrone-2,3-quinone + GSH  (endoplasmic reticulum)
   Genes: MGST1 or GSTO2 or GSTP1 or MGST2 or GSTT2 or GSTZ1 or GSTT2B or GSTM1 or GSTM5 or GSTM3 or MGST3 or GSTO1 or HPGDS or GSTM4 or GSTA4 or GSTA3 or GSTA5 or GSTK1 or GSTM2 or GSTA1 or GSTA2
   Evidence: PMID 9380738

49. MAR02085, EC 2.5.1.18
   4-hydroxyestrone-2-S-glutathione <-> estrone-3,4-quinone + GSH  (endoplasmic reticulum)
   Genes: MGST1 or GSTO2 or GSTP1 or MGST2 or GSTT2 or GSTZ1 or GSTT2B or GSTM1 or GSTM5 or GSTM3 or MGST3 or GSTO1 or HPGDS or GSTM4 or GSTA4 or GSTA3 or GSTA5 or GSTK1 or GSTM2 or GSTA1 or GSTA2
   Evidence: PMID 9380738, 12119004, 12119004, 12119004, 9380738, 12119004, 9380738, 9380738

50. MAR02097, EC 2.5.1.18
   17beta-estradiol-3,4-quinone + GSH <-> 4-hydroxy-17beta-estradiol-2-S-glutathione  (endoplasmic reticulum)
   Genes: MGST1 or GSTO2 or GSTP1 or MGST2 or GSTT2 or GSTZ1 or GSTT2B or GSTM1 or GSTM5 or GSTM3 or MGST3 or GSTO1 or HPGDS or GSTM4 or GSTA4 or GSTA3 or GSTA5 or GSTK1 or GSTM2 or GSTA1 or GSTA2
   Evidence: PMID 12119004, 9380738, 9380738, 12119004, 9380738, 12119004, 9380738, 12119004

51. MAR02108, EC 2.5.1.18
   17beta-estradiol-2,3-quinone + GSH <-> 2-hydroxy-17beta-estradiol-4-S-glutathione  (endoplasmic reticulum)
   Genes: MGST1 or GSTO2 or GSTP1 or MGST2 or GSTT2 or GSTZ1 or GSTT2B or GSTM1 or GSTM5 or GSTM3 or MGST3 or GSTO1 or HPGDS or GSTM4 or GSTA4 or GSTA3 or GSTA5 or GSTK1 or GSTM2 or GSTA1 or GSTA2
   Evidence: PMID 9705753

52. MAR02112, EC 2.5.1.18
   17beta-estradiol-2,3-quinone + GSH <-> 2-hydroxy-17beta-estradiol-1-S-glutathione  (endoplasmic reticulum)
   Genes: MGST1 or GSTO2 or GSTP1 or MGST2 or GSTT2 or GSTZ1 or GSTT2B or GSTM1 or GSTM5 or GSTM3 or MGST3 or GSTO1 or HPGDS or GSTM4 or GSTA4 or GSTA3 or GSTA5 or GSTK1 or GSTM2 or GSTA1 or GSTA2
   Evidence: PMID 9380738

53. MAR02071, EC 2.5.1.18
   2-hydroxyestrone-1-S-glutathione <-> estrone-2,3-quinone + GSH  (peroxisome)
   Genes: MGST1 or GSTO2 or GSTP1 or MGST2 or GSTT2 or GSTZ1 or GSTT2B or GSTM1 or GSTM5 or GSTM3 or MGST3 or GSTO1 or HPGDS or GSTM4 or GSTA4 or GSTA3 or GSTA5 or GSTK1 or GSTM2 or GSTA1 or GSTA2
   Evidence: PMID 9380738, 12119004, 12119004, 12119004, 12119004, 9380738, 9380738, 9380738

54. MAR02075, EC 2.5.1.18
   2-hydroxyestrone-4-S-glutathione <-> estrone-2,3-quinone + GSH  (peroxisome)
   Genes: MGST1 or GSTO2 or GSTP1 or MGST2 or GSTT2 or GSTZ1 or GSTT2B or GSTM1 or GSTM5 or GSTM3 or MGST3 or GSTO1 or HPGDS or GSTM4 or GSTA4 or GSTA3 or GSTA5 or GSTK1 or GSTM2 or GSTA1 or GSTA2
   Evidence: PMID 9380738

55. MAR02086, EC 2.5.1.18
   4-hydroxyestrone-2-S-glutathione <-> estrone-3,4-quinone + GSH  (peroxisome)
   Genes: MGST1 or GSTO2 or GSTP1 or MGST2 or GSTT2 or GSTZ1 or GSTT2B or GSTM1 or GSTM5 or GSTM3 or MGST3 or GSTO1 or HPGDS or GSTM4 or GSTA4 or GSTA3 or GSTA5 or GSTK1 or GSTM2 or GSTA1 or GSTA2
   Evidence: PMID 9380738, 12119004, 12119004, 12119004, 9380738, 12119004, 9380738, 9380738

56. MAR02098, EC 2.5.1.18
   17beta-estradiol-3,4-quinone + GSH <-> 4-hydroxy-17beta-estradiol-2-S-glutathione  (peroxisome)
   Genes: MGST1 or GSTO2 or GSTP1 or MGST2 or GSTT2 or GSTZ1 or GSTT2B or GSTM1 or GSTM5 or GSTM3 or MGST3 or GSTO1 or HPGDS or GSTM4 or GSTA4 or GSTA3 or GSTA5 or GSTK1 or GSTM2 or GSTA1 or GSTA2
   Evidence: PMID 12119004, 9380738, 9380738, 12119004, 9380738, 12119004, 9380738, 12119004

57. MAR02109, EC 2.5.1.18
   17beta-estradiol-2,3-quinone + GSH <-> 2-hydroxy-17beta-estradiol-4-S-glutathione  (peroxisome)
   Genes: MGST1 or GSTO2 or GSTP1 or MGST2 or GSTT2 or GSTZ1 or GSTT2B or GSTM1 or GSTM5 or GSTM3 or MGST3 or GSTO1 or HPGDS or GSTM4 or GSTA4 or GSTA3 or GSTA5 or GSTK1 or GSTM2 or GSTA1 or GSTA2
   Evidence: PMID 9705753

58. MAR02113, EC 2.5.1.18
   17beta-estradiol-2,3-quinone + GSH <-> 2-hydroxy-17beta-estradiol-1-S-glutathione  (peroxisome)
   Genes: MGST1 or GSTO2 or GSTP1 or MGST2 or GSTT2 or GSTZ1 or GSTT2B or GSTM1 or GSTM5 or GSTM3 or MGST3 or GSTO1 or HPGDS or GSTM4 or GSTA4 or GSTA3 or GSTA5 or GSTK1 or GSTM2 or GSTA1 or GSTA2
   Evidence: PMID 9380738

59. MAR02089, EC 1.11.1.7, 1.11.1.8, 1.11.2.2
   17beta-estradiol-3,4-semiquinone + 2 H2O <-> 4-hydroxy-17beta-estradiol + H2O2  (lysosome)
   Genes: MPO or TPO or PRDX6 or EPX or LPO

60. MAR02091
   17beta-estradiol-3,4-semiquinone + O2 -> 17beta-estradiol-3,4-quinone + O2-  (cytosol)
   Evidence: PMID 9380738, 9380738, 9380738

61. MAR02100, EC 1.11.1.7, 1.11.1.8, 1.11.2.2
   17beta-estradiol-2,3-semiquinone + 2 H2O <-> 2-hydroxyestradiol-17beta + H+ + H2O2  (lysosome)
   Genes: MPO or TPO or PRDX6 or EPX or LPO

62. MAR02102
   17beta-estradiol-2,3-semiquinone + O2 -> 17beta-estradiol-2,3-quinone + H+ + O2-  (cytosol)
   Evidence: PMID 9380738, 9380738, 9380738